Draft network merged draft, a genome-scale metabolic model of Ralstonia pseudosolanacearum GMI1000: subsystems with one or two reactions
The model file names no subsystems; reactions are grouped by the subsystem or pathway that their identifiers have in BiGG, VMH, KEGG or MetaCyc, so a group may be only a fragment of its pathway.

Glycerolipid metabolism
1. D-Glyceraldehyde dehydrogenase, EC 1.2.1.3
   Nicotinamide adenine dinucleotide + H2O + D-Glyceraldehyde <=> 2 H+ + Nicotinamide adenine dinucleotide - reduced + glyc_R  (cytosol)
2. Alcohol dehydrogenase  glycerol  NADP, EC 1.1.1.2, 1.1.1.21, 1.1.1.372
   H+ + Nicotinamide adenine dinucleotide phosphate - reduced + D-Glyceraldehyde => Nicotinamide adenine dinucleotide phosphate + Glycerol  (cytosol)

ROS Detoxification
1. Catalase, EC 1.11.1.21, 1.11.1.6
   2 Hydrogen peroxide => O2 + 2 H2O  (cytosol)
2. Superoxide dismutase, EC 1.15.1.1
   2 H+ + 2 Superoxide anion => Hydrogen peroxide + O2  (cytosol)

Biotin metabolism
1. Biotin acetyl CoA carboxylase ligase, EC 6.2.1.11, 6.3.4.10, 6.3.4.11
   ATP C10H12N5O13P3 + H+ + Biotin => Diphosphate + Biotinyl 5 AMP C20H27N7O9PS  (cytosol)

Pyrimidine metabolism
1. Pyrimidine-nucleoside phosphorylase (cytosine), EC 2.4.2.2
   Alpha-D-Ribose 1-phosphate + Cytosine => Phosphate + Cytidine  (cytosol)
2. DCTP deaminase, EC 3.5.4.13
   H+ + H2O + CTP C9H12N3O14P3 => UTP C9H11N2O15P3 + Ammonium  (cytosol)

TCA cycle
1. Pyruvate dehydrogenase (dihydrolipoamide dehydrogenase) reversible, EC 1.8.1, 1.8.1.4
   Nicotinamide adenine dinucleotide + Dihydrolipoamide C8H17NOS2 <=> H+ + Nicotinamide adenine dinucleotide - reduced + Lipoamide C8H15NOS2  (cytosol)

Teichoic acid biosynthesis
1. Trans-hexaprenyltranstransferase, EC 2.5.1.-
   Isopentenyl diphosphate + All trans Hexaprenyl diphosphate C30H49O7P2 => Diphosphate + All-trans-Heptaprenyl diphosphate  (cytosol)

Respiration
1. PPKr
   ATP C10H12N5O13P3 + Phosphate <=> ADP C10H12N5O10P2 + Diphosphate  (cytosol)
2. PPK2r
   ATP C10H12N5O13P3 + Diphosphate <=> ADP C10H12N5O10P2 + Inorganic triphosphate  (cytosol)

Limonene and pinene degradation
1. Perillyl aldehyde:NAD+ oxidoreductase, EC 1.2.1.3
   Nicotinamide adenine dinucleotide + Perillyl aldehyde + H2O => Perillic acid + 2 H+ + Nicotinamide adenine dinucleotide - reduced  (cytosol)

Stickland Reaction
1. D-alanine transaminase, EC 2.6.1.21
   2-Oxoglutarate + D-Alanine <=> D-Glutamate + Pyruvate  (cytosol)

Alternate Carbon and Nitrogen source, D Amino acids Metabolism
1. D Amino acid dehydrogenase  arg D
   H+ + Flavin adenine dinucleotide oxidized + dphe + H2O => Flavin adenine dinucleotide reduced + Ammonium + Phenylpyruvate  (cytosol)

Aromatic Compound degradation
1. Benzaldehyde dehydrogenase, EC 1.2.1.28, 1.2.1.29
   Nicotinamide adenine dinucleotide + Benzaldehyde + H2O => 2 H+ + Benzoate + Nicotinamide adenine dinucleotide - reduced  (cytosol)
2. 4-hydroxybenzaldehyde dehydrogenase, EC 1.2.1.28, 1.2.1.64
   Nicotinamide adenine dinucleotide + H2O + 4-Hydroxybenzaldehyde => 4-Hydroxybenzoate + 2 H+ + Nicotinamide adenine dinucleotide - reduced  (cytosol)

Fatty acid oxidation
1. HDCOAI
   Hexadecenoyl-CoA (n-C16:1CoA) => Trans-Hexadec-2-enoyl-CoA  (cytosol)

Glutathione metabolism
1. GTHP
   Hydrogen peroxide + 2 Reduced glutathione <=> Oxidized glutathione + 2 H2O  (cytosol)
2. Glutathione peroxidase, EC 1.11.1.9
   Hydrogen peroxide + 2 Reduced glutathione <=> 2 H2O + Oxidized glutathione  (extracellular space)

Energy Metabolism
1. NADH dehydrogenase
   Ubiquinone + 2 H+ => Ubiquinol  (cytosol)

Cofactor and Prosthetic Group Biosynthesis, Porphyrin and Chlorophyll Metabolism
1. Cobaltochelatase, EC 6.6.1.2
   ATP C10H12N5O13P3 + Co2+ + H2O + Hydrogenobyrinate a,c diamide => Cob(II)yrinate a,c diamide + ADP C10H12N5O10P2 + 2 H+ + Phosphate  (cytosol)

Riboflavin metabolism
1. GTP cyclohydrolase II
   GTP C10H12N5O14P3 + 3 H2O => 2 H+ + Diphosphate + Formate + 2 5 Diamino 6 hydroxy 4 5 phosphoribosylamino pyrimidine C9H14N5O8P  (cytosol)
2. Diaminohydroxyphosphoribosylaminopyrimidine deaminase
   H+ + H2O + 2 5 Diamino 6 hydroxy 4 5 phosphoribosylamino pyrimidine C9H14N5O8P => 5-Amino-6-(5'-phosphoribosylamino)uracil + Ammonium  (cytosol)

Selenoamino acid metabolism
1. Se-Adenosylselenohomocysteine hydrolase, EC 3.3.1.1
   Se-Adenosylselenohomocysteine + H2O => Selenohomocysteine + Adenosine  (cytosol)
2. Selenomethionine adenosyltransferase, EC 2.5.1.6
   ATP C10H12N5O13P3 + Selenomethionine + H2O => Diphosphate + Se-Adenosylselenomethionine + Phosphate  (cytosol)

Tetrahydrobiopterin
1. 6,7-dihydropteridine reductase, EC 1.5.1.34
   H+ + Nicotinamide adenine dinucleotide - reduced + 6,7-Dihydrobiopterin => Nicotinamide adenine dinucleotide + Tetrahydrobiopterin  (cytosol)
2. 6-pyruvoyltetrahydropterin synthase, EC 4.2.3.12
   2-Amino-4-hydroxy-6-(erythro-1,2,3-trihydroxypropyl)dihydropteridine triphosphate => 6-Pyruvoyl-5,6,7,8-tetrahydropterin + Inorganic triphosphate  (cytosol)

Folate biosynthesis
1. Dihydroneopterin aldolase
   Dihydroneopterin => H+ + Glycolaldehyde + 2 Amino 4 hydroxy 6 hydroxymethyl 7 8 dihydropteridine C7H9N5O2  (cytosol)
2. Dihydropteroate synthase
   2 Amino 4 hydroxy 6 hydroxymethyl 7 8 dihydropteridine C7H9N5O2 + 4-Aminobenzoate => H2O + Dihydropteroate  (cytosol)

Homogentisate Pathway
1. L-Phenylalanine,tetrahydrobiopterin:oxygen oxidoreductase (4-hydroxylating) Phenylalanine, tyrosine and tryptophan biosynthesis EC:1.14.16.1, EC 1.14.16.4
   O2 + L-Phenylalanine + Tetrahydrobiopterin => 6,7-Dihydrobiopterin + L-Tyrosine + H2O  (cytosol)

Aminosugars metabolism
1. UDP N acetylglucosamine 4 epimerase, EC 5.1.3.2, 5.1.3.7
   UDP-N-acetyl-D-glucosamine <=> UDP-N-acetyl-D-galactosamine  (cytosol)

Putative Transporters
1. D-glucarate transport via proton symport, reversible
   H+ [extracellular space] + D-Glucarate [extracellular space] <=> H+ [cytosol] + D-Glucarate [cytosol]
2. D-galactarte transport via proton symport, reversible
   D-Galactarate [extracellular space] + H+ [extracellular space] <=> H+ [cytosol] + D-Galactarate [cytosol]

Gluconeogenesis
1. Pyruvate dehydrogenase (lipoamide), EC 1.2.4.1
   H+ + Lipoamide C8H15NOS2 + Pyruvate => CO2 + S-Acetyldihydrolipoamide  (cytosol)
2. Pyruvate dehydrogenase (dihydrolipoamide) reversible, EC 2.3.1.12, 2.3.1.168
   S-Acetyldihydrolipoamide + Coenzyme A <=> Acetyl-CoA + Dihydrolipoamide C8H17NOS2  (cytosol)

Coenzymes and prosthetic groups
1. S adenosylmethione2 demthylmenaquinone methyltransferase  menaquinone 7
   2 Demethylmenaquinone 7 C45H62O2 + Nicotinamide adenine dinucleotide phosphate - reduced + S-Adenosyl-L-methionine => Nicotinamide adenine dinucleotide phosphate + S-Adenosyl-L-homocysteine + Menaquinol 7 C46H66O2  (cytosol)

Other function
1. Choline dehydrogenase  FAD dependent, EC 1.1.99.1
   Flavin adenine dinucleotide oxidized + Choline C5H14NO => Betaine aldehyde + Flavin adenine dinucleotide reduced  (cytosol)
2. Beta lactamase, EC 3.5.2.6
   Penicillin C9H11N2O4S + H2O <=> H+ + Penicilloic acid C9H12N2O5S  (cytosol)

Central Metabolism
1. Inositol 2-dehydrogenase, EC 1.1.1.18
   Nicotinamide adenine dinucleotide + Myo-Inositol => H+ + 2-Inosose + Nicotinamide adenine dinucleotide - reduced  (cytosol)
2. Glycerol-3-phosphate dehydrogenase (FAD), EC 1.1.5.3, 1.1.99.5
   Glycerol 3-phosphate + Flavin adenine dinucleotide oxidized => Flavin adenine dinucleotide reduced + Dihydroxyacetone phosphate  (cytosol)

Thiamine metabolism
1. Thiamin phosphatase, EC 3.1.3.2
   H2O + Thiamin monophosphate => Phosphate + Thiamin  (cytosol)
2. 4 amino 5 hydroxymethyl 2 methylpyrimidine synthetase
   5-amino-1-(5-phospho-D-ribosyl)imidazole + 2 H+ => Glycolaldehyde + Phosphate + 4-Amino-5-hydroxymethyl-2-methylpyrimidine  (cytosol)

Polyprenyl Metabolism
1. 2C-methyl-D-erythritol 2,4 cyclodiphosphate dehydratase
   H+ + 2-C-methyl-D-erythritol 2,4-cyclodiphosphate => H2O + 1-hydroxy-2-methyl-2-(E)-butenyl 4-diphosphate  (cytosol)
2. Undecaprenyl-diphosphate synthase
   Isopentenyl diphosphate + All trans Decaprenyl diphosphate => Undecaprenyl diphosphate + Diphosphate  (cytosol)

Nucleotides
1. Nucleoside-diphosphate kinase (ATP dIDP), EC 2.7.4.6
   ATP C10H12N5O13P3 + DIDP; 2'-deoxyinosine-5'-diphosphate(3-) <=> ADP C10H12N5O10P2 + DITP(4-)  (cytosol)
2. Sulfate adenylyltransferase, EC 2.7.7.4
   H+ + ATP C10H12N5O13P3 + Sulfate => Adenosine 5'-phosphosulfate + Diphosphate  (cytosol)

Peptidoglycan biosynthesis
1. GLNSP3, EC 6.3.1.2
   ATP C10H12N5O13P3 + Ammonium + Undecaprenyl-diphospho-N-acetylmuramoyl-(N-acetylglucosamine)-L-ala-D-glu-meso-2,6-diaminopimeloyl-D-ala-D-ala => Undecaprenyl-diphospho-N-acetylmuramoyl-(N-acetylglucosamine)-L-alanyl-D-glutaminyl-meso-2,6-diaminopimeloyl-D-alanyl-D-alanine + ADP C10H12N5O10P2 + H+ + Phosphate  (cytosol)
2. N-acetylmuramoyl-L-alanine amidase, EC 3.5.1.28
   H2O + N-Acetyl-D-muramoyl-L-alanine => L-Alanine + N-Acetyl-D-muramoate  (cytosol)

Alternate Carbon and Nitrogen source, Amines and Polyamines Metabolism
1. Betaine-aldehyde dehydrogenase, EC 1.2.1.8
   Nicotinamide adenine dinucleotide phosphate + Betaine aldehyde + H2O => 2 H+ + Glycine betaine + Nicotinamide adenine dinucleotide phosphate - reduced  (cytosol)

beta-Alanine metabolism
1. Beta-Aminopropion aldehyde NAD+ oxidoreductase
   Nicotinamide adenine dinucleotide + H2O + Beta-Aminopropion aldehyde => Beta-Alanine + 2 H+ + Nicotinamide adenine dinucleotide - reduced  (cytosol)
2. B alanine pyruvate aminotransferase, EC 2.6.1.18
   Beta-Alanine + Pyruvate <=> L-Alanine + Malonate semialdehyde  (cytosol)

Alternate Carbon, Butanediol Metabolism
1. Acetoin dehydrogenase
   Nicotinamide adenine dinucleotide + actn_R + Coenzyme A => H+ + Nicotinamide adenine dinucleotide - reduced + Acetaldehyde + Acetyl-CoA  (cytosol)

Pyrimidine catabolism
1. MCSNAH1r
   H+ + 5-Methylcytosine + H2O <=> Thymine C5H6N2O2 + Ammonium  (cytosol)

Iron uptake and metabolism
1. Flavodoxin reductase (NADPH)
   2 Flavodoxin semi oxidized + Nicotinamide adenine dinucleotide phosphate - reduced => Nicotinamide adenine dinucleotide phosphate + H+ + 2 Flavodoxin reduced  (cytosol)

UREA CYCLE
1. Urease, EC 3.5.1.5
   2 H+ + H2O + Urea CH4N2O => CO2 + 2 Ammonium  (cytosol)

Tetrahydramethanopterin Biosynthesis
1. DHPS3
   4-(B-D-ribofuranosyl)aminobenzene 5'-phosphate + 6-hydroxymethyl-dihydropterin pyrophosphate => Diphosphate + 7,8-dihydropterin-6-ylmethyl-4-(B-D-ribofuranosyl) aminobenzene 5'-phosphate  (cytosol)

Galactose metabolism
1. GALU
   D-Glucose 1-phosphate + H+ + UTP C9H11N2O15P3 <=> Diphosphate + UDPglucose  (cytosol)

Carbohydrate Metabolism
1. Acetolactate decarboxylase, EC 4.1.1.5
   H+ + alac_S => CO2 + actn_R  (cytosol)
2. Undecaprenol kinase (reversible)
   ATP C10H12N5O13P3 + Undecaprenol <=> ADP C10H12N5O10P2 + H+ + Undecaprenyl phosphate  (cytosol)

Nucleotide Metabolism
1. CTP synthase  NH3, EC 6.3.4.2
   ATP C10H12N5O13P3 + UTP C9H11N2O15P3 + Ammonium => ADP C10H12N5O10P2 + 2 H+ + Phosphate + CTP C9H12N3O14P3  (cytosol)
2. Adenylate kinase (Inorganic triphosphate), EC 2.7.4.3
   AMP C10H12N5O7P + Inorganic triphosphate <=> ADP C10H12N5O10P2 + Diphosphate  (cytosol)

Oxidoreduction of electron transfer metabolites
1. NADH dehydrogenase (ubiquinone-8 & 3.5 protons), EC 1.6.5.3
   4.5 H+ [cytosol] + Nicotinamide adenine dinucleotide - reduced [cytosol] + Ubiquinone-8 [cytosol] => Nicotinamide adenine dinucleotide [cytosol] + 3.5 H+ [extracellular space] + Ubiquinol-8 [cytosol]

Glycolysis
1. Dehydrogluconokinase, EC 2.7.1.13
   ATP C10H12N5O13P3 + 2 H+ + 2-Dehydro-D-gluconate => ADP C10H12N5O10P2 + 6-Phospho-2-dehydro-D-gluconate  (cytosol)
2. Phosphogluconate 2 dehydrogenase, EC 1.1.1.43
   Nicotinamide adenine dinucleotide phosphate - reduced + 6-Phospho-2-dehydro-D-gluconate <=> Nicotinamide adenine dinucleotide phosphate + 2 H+ + 6-Phospho-D-gluconate  (cytosol)

Benzoate degradation
1. 3-oxoadipyl-CoA thiolase, EC 2.3.1.16, 2.3.1.174
   Coenzyme A + 3-Oxoadipyl-CoA => Acetyl-CoA + Succinyl-CoA  (cytosol)

Redox Metabolism
1. Peroxidase (multiple substrates), EC 1.11.1.21, 1.11.1.6, 1.11.1.7
   Hydrogen peroxide + Methanol => Formaldehyde + 2 H2O  (cytosol)
2. Aldehyde dehydrogenase  formaldehyde  NAD, EC 1.2.1.46
   Nicotinamide adenine dinucleotide + Formaldehyde + H2O => 2 H+ + Nicotinamide adenine dinucleotide - reduced + Formate  (cytosol)

Transport, ABC system
1. Choline sulfate ABC transporter
   ATP C10H12N5O13P3 [cytosol] + Choline sulfate [periplasm] + H2O [cytosol] => ADP C10H12N5O10P2 [cytosol] + H+ [cytosol] + Choline sulfate [cytosol] + Phosphate [cytosol]

N-Glycan biosynthesis
1. Trans,trans,cis-geranylgeranyl diphosphate synthase, EC 2.5.1.-
   Isopentenyl diphosphate + Farnesyl diphosphate => Diphosphate + Trans,trans,cis-Geranylgeranyl diphosphate  (cytosol)

Inositol phosphate metabolism
1. 1D-myo-Inositol 4-phosphate phosphohydrolase, EC 3.1.3.25
   1D-myo-Inositol 4-phosphate + H2O => Myo-Inositol + Phosphate  (cytosol)
2. 1D-myo-Inositol 3-phosphate phosphohydrolase, EC 3.1.3.25
   1D-myo-Inositol 3-phosphate + H2O => Phosphate + Myo-Inositol  (cytosol)

Pyruvate Met
1. Acylphosphatase (2), EC 3.6.1.7
   Acetyl phosphate + H2O => H+ + Phosphate + Acetate  (cytosol)

COA SYNTHESIS
1. PTPAT
   Pantetheine 4'-phosphate + H+ + ATP C10H12N5O13P3 <=> Diphosphate + Dephospho-CoA  (cytosol)

Vitamins & Cofactor Biosynthesis
1. [acyl-carrier-protein] phosphodiesterase, EC 3.1.4.14
   H2O + ACP => Pantetheine 4'-phosphate + H+ + Apoprotein  (cytosol)
2. MNXR85327, EC 3.5.1.90
   Adenosyl cobinamide + H2O => 1-Aminopropan-2-ol + Adenosyl-cobyric acid  (cytosol)

Raffinose Metabolism
1. Raffinose hydrolyzing enzyme, EC 3.2.1.26
   Raffinose C18H32O16 + H2O => Melibiose C12H22O11 + D-Fructose  (cytosol)

Terpenoid backbone biosynthesis
1. Hydroxymethylglutaryl-CoA lyase, EC 4.1.3.4
   Hydroxymethylglutaryl CoA C27H39N7O20P3S => Acetyl-CoA + Acetoacetate  (cytosol)

1 2 Propanediol Catabolism
1. Methylmalonate-semialdehyde dehydrogenase (propanol), EC 1.2.1.87
   Nicotinamide adenine dinucleotide + Propanal + Coenzyme A => H+ + Nicotinamide adenine dinucleotide - reduced + Propanoyl-CoA  (cytosol)

Inositol Metabolism
1. Methylmalonate-semialdehyde dehydrogenase (malonic semialdehyde), EC 1.2.1, 1.2.1.18, 1.2.1.27
   Nicotinamide adenine dinucleotide + Malonate semialdehyde + Coenzyme A => CO2 + Nicotinamide adenine dinucleotide - reduced + Acetyl-CoA  (cytosol)

Purine metabolism (De novo)
1. Phosphoribosylaminoimidazole carboxylase  ATP dependent
   CO2 + 5-amino-1-(5-phospho-D-ribosyl)imidazole + ATP C10H12N5O13P3 + H2O => 5-amino-1-(5-phospho-D-ribosyl)imidazole-4-carboxylate + ADP C10H12N5O10P2 + 2 H+ + Phosphate  (cytosol)

Stilbene, coumarine and lignin biosynthesis
1. Beta-D-Glucosyl-2-coumarinate glucohydrolase, EC 3.2.1.21
   Cis-beta-D-Glucosyl-2-hydroxycinnamate + H2O => H+ + Cis-2-Hydroxy cinnamate + D-Glucose  (cytosol)

Fatty acid elongation
1. B-ketoacyl synthetase (palmitate, n-C16:0), EC 2.3.1.41, 2.3.1.85
   20 H+ + Acetyl-CoA + 14 Nicotinamide adenine dinucleotide phosphate - reduced + 7 Malonyl CoA C24H33N7O19P3S => 7 CO2 + 14 Nicotinamide adenine dinucleotide phosphate + Hexadecanoate (n-C16:0) + 6 H2O + 8 Coenzyme A  (cytosol)

Channel-type facilitator
1. Potassium transport out via proton antiport
   Potassium [cytosol] + H+ [extracellular space] <=> Potassium [extracellular space] + H+ [cytosol]

IMP Biosynthesis
1. Phosphoribosylaminoimidazole carboxylase, EC 4.1.1.21
   CO2 + 5-amino-1-(5-phospho-D-ribosyl)imidazole <=> 5-amino-1-(5-phospho-D-ribosyl)imidazole-4-carboxylate + H+  (cytosol)

Pentose and glucuronate interconversions
1. UDPGDr
   2 Nicotinamide adenine dinucleotide + UDPglucose + H2O <=> 3 H+ + 2 Nicotinamide adenine dinucleotide - reduced + UDP-D-glucuronate  (cytosol)
2. Arabinose reductase, EC 1.1.1.2, 1.1.1.21
   H+ + L-Arabinose + Nicotinamide adenine dinucleotide phosphate - reduced => Nicotinamide adenine dinucleotide phosphate + L Arabinitol C5H12O5  (cytosol)

Phenylalanine, tyrosine and tryptophan biosynthesis
1. Phosphoribosylanthranilate isomerase, EC 5.3.1.24
   N-(5-Phospho-D-ribosyl)anthranilate <=> 1-(2-Carboxyphenylamino)-1-deoxy-D-ribulose 5-phosphate  (cytosol)

Aromatic Compounds Degradation, Nicotinic acid pathway
1. Maleate cis trans isomerase, EC 5.2.1.1
   Maleate <=> Fumarate  (cytosol)

Fructose and mannose metabolism
1. D Fructose 1 phosphate D glyceraldehyde 3 phosphate lyase, EC 4.1.2.13
   D-Fructose 1-phosphate <=> Dihydroxyacetone phosphate + D-Glyceraldehyde  (cytosol)

One carbon pool by folate
1. Glycine cleavage complex, EC 2.1.2.10
   S Aminomethyldihydrolipoylprotein CH6NS2X + 5,6,7,8-Tetrahydrofolate => Dihydrolipolprotein H2S2X + Ammonium + 5,10-Methylenetetrahydrofolate  (cytosol)

Ubiquinone Biosynthesis
1. URFGTT, EC 2.1.1.163, 2.1.1.201
   2-Octaprenyl-6-methoxy-1,4-benzoquinone + S-Adenosyl-L-methionine => S-Adenosyl-L-homocysteine + H+ + 2-Octaprenyl-3-methyl-6-methoxy-1,4-benzoquinone  (cytosol)

ATP-driven transport
1. L-threonine transport via ABC system
   ATP C10H12N5O13P3 [cytosol] + L-Threonine [extracellular space] + H2O [cytosol] => ADP C10H12N5O10P2 [cytosol] + H+ [cytosol] + Phosphate [cytosol] + L-Threonine [cytosol]
2. L-arginine transport via ABC system, EC 3.6.3.21
   ATP C10H12N5O13P3 [cytosol] + L-Arginine [extracellular space] + H2O [cytosol] => ADP C10H12N5O10P2 [cytosol] + H+ [cytosol] + L-Arginine [cytosol] + Phosphate [cytosol]

Purine synthesis
1. PRASCS
   5-amino-1-(5-phospho-D-ribosyl)imidazole-4-carboxylate + ATP C10H12N5O13P3 + L-Aspartate <=> ADP C10H12N5O10P2 + H+ + (S)-2-[5-Amino-1-(5-phospho-D-ribosyl)imidazole-4-carboxamido]succinate + Phosphate  (cytosol)

Aminosugar metabolism
1. UDP-N-acetyl-D-glucosamine 2-epimerase (Hydrolysis), EC 3.2.1.183, 5.1.3.14, 5.1.3.7
   UDP-N-acetyl-D-glucosamine + H2O <=> H+ + UDP C9H11N2O12P2 + N-Acetyl-D-mannosamine  (cytosol)

Biomass and maintenance functions
1. Nucleoside-triphosphatase (ATP), EC 3.6.1.15, 3.6.1.3, 3.6.1.5
   ATP C10H12N5O13P3 + H2O => ADP C10H12N5O10P2 + H+ + Phosphate  (cytosol)

Cofactor and Prosthetic Group Metabolism
1. Hydrogen peroxide reductase (thioredoxin), EC 1.11.1.15, 1.11.1.16
   Hydrogen peroxide + Reduced thioredoxin => Oxidized thioredoxin + 2 H2O  (cytosol)